fluoroacetate degradation in an organism or community that the file does not name
Subsystem of myb71 (jotech/gapseq), a genome-scale metabolic model of an organism or community that the file does not name. It holds 3 reactions and 1 gene.

1. Chloroacetic acid halidohydrolase (rxn03599_c0), EC 3.8.1.3
   H2O + Chloroacetic acid <=> H+ + Glycolate + Cl-  (cytosol)
   Genes: MYb71_2_1280

2. rxn02050 (rxn02050_c0), EC 3.8.1.3
   H+ + Glycolate + F- <=> H2O + HFA  (cytosol)
   Genes: MYb71_2_1280

3. Haloacetate halidohydrolase (rxn06154_c0), EC 3.8.1.3
   H2O + Haloacetate <=> H+ + Glycolate + Halide  (cytosol)
   Genes: MYb71_2_1280